One subsystem of Ochrobactrum_SEED_model (davidarturolr/BCOM4102), a genome-scale metabolic model of an organism or community that the file does not name: 14 reactions and 13 genes.
The model file names no subsystems; reactions are grouped by the subsystem or pathway that their identifiers have in BiGG, VMH, KEGG or MetaCyc, so a group may be only a fragment of its pathway.

1. (3R)-3-Hydroxybutanoyl-CoA hydro-lyase, EC 4.2.1.55
   (R)-3-Hydroxybutanoyl-CoA <=> H2O + Crotonyl-CoA  (cytosol_0)
   Genes: fig|6666666.757262.peg.163

2. N,N-Dimethylformamide amidohydrolase, EC 3.5.1.56
   H2O + DMF <=> Formate + (CH3)2NH  (cytosol_0)
   Genes: fig|6666666.757262.peg.594

3. Formate:NAD+ oxidoreductase, EC 1.17.1.9, 1.2.1.2
   NAD + Formate => NADH + CO2  (cytosol_0)
   Genes: fig|6666666.757262.peg.2065

4. Glycerate NAD plus oxidoreductase, EC 1.1.1.60
   NAD + Glycerate <=> NADH + H+ + Tartronate semialdehyde  (cytosol_0)
   Genes: (fig|6666666.757262.peg.695 or fig|6666666.757262.peg.1355) or (fig|6666666.757262.peg.695 or fig|6666666.757262.peg.1355)

5. hydroxypyruvate aldose ketose isomerase, EC 5.3.1.22
   Hydroxypyruvate <=> Tartronate semialdehyde  (cytosol_0)
   Genes: fig|6666666.757262.peg.694

6. Glycerate NADP plus oxidoreductase, EC 1.1.1.60
   NADP + Glycerate <=> NADPH + H+ + Tartronate semialdehyde  (cytosol_0)
   Genes: (fig|6666666.757262.peg.695 or fig|6666666.757262.peg.1355) or (fig|6666666.757262.peg.1355 or fig|6666666.757262.peg.695)

7. rxn03440, EC 4.2.1.148
   L-erythro-3-Methylmalyl-CoA <=> H2O + Mesaconyl-CoA  (cytosol_0)
   Genes: fig|6666666.757262.peg.760

8. Oxalate:CoA ligase (AMP-forming), EC 6.2.1.8
   ATP + CoA + Oxalate <=> PPi + AMP + Oxalyl-CoA  (cytosol_0)
   Genes: fig|6666666.757262.peg.1718

9. 10-Formyltetrahydrofolate amidohydrolase, EC 3.5.1.10
   H2O + 10-Formyltetrahydrofolate => Formate + H+ + Tetrahydrofolate  (cytosol_0)
   Genes: fig|6666666.757262.peg.2059

10. glycine synthase, EC 1.4.4.2, 1.8.1.4, 2.1.2.10
   NAD + Glycine + Tetrahydrofolate <=> NADH + CO2 + NH3 + 5-10-Methylenetetrahydrofolate  (cytosol_0)
   Genes: fig|6666666.757262.peg.1052

11. 2-Phosphoglycolate phosphohydrolase, EC 3.1.3.18
   H2O + 2-Phosphoglycolate => Phosphate + Glycolate  (cytosol_0)
   Genes: fig|6666666.757262.peg.1508

12. Glycolate:NADP+ oxidoreductase, EC 1.1.1.26, 1.1.1.79
   NADP + Glycolate <=> NADPH + Glyoxalate + H+  (cytosol_0)
   Genes: fig|6666666.757262.peg.311 and fig|6666666.757262.peg.311

13. Glycolate:NAD+ oxidoreductase, EC 1.1.1.26, 1.1.1.29, 1.1.99.14
   NAD + Glycolate <=> NADH + Glyoxalate + H+  (cytosol_0)
   Genes: (fig|6666666.757262.peg.311 and fig|6666666.757262.peg.311) or fig|6666666.757262.peg.311

14. glyoxylate carboxy lyase dimerizing tartronate semialdehyde forming, EC 4.1.1.47
   2 Glyoxalate + H+ => CO2 + Tartronate semialdehyde  (cytosol_0)
   Genes: fig|6666666.757262.peg.693

Subsystem: Glyoxylate and dicarboxylate metabolism